Reactions with no subsystem in an organism or community that the file does not name (part 410 of 494)
Subsystem of ME_matrix_GlcAer_WT (opencobra/cobratoolbox), a genome-scale metabolic model of an organism or community that the file does not name. It holds 61636 reactions.

- GTP C10H12N5O14P3 + 2 H2O + tl_term_b0895_1_rib_cplx -> EF-G.GDP + EF-Tu.GDP + RF1_mono_inact + RF3_mono.GDP_inact + Rrf_mono_inact + b0895 [aa] + b0895_mRNA_2 + GDP C10H12N5O11P2 + 3 H+ + 3 Phosphate + rib_70 + val1_tRNA. tl_term_b0895_1_rib2, no gene assigned.
- 6 RF1_mono + 6 RF3_mono.GDP + 6 Rrf_mono + rib_70_elo2_b0895_6_cplx <-> tl_term_b0895_6_rib_cplx. tl_term_b0895_6_rib1, no gene assigned.
- 6 GTP C10H12N5O14P3 + 12 H2O + tl_term_b0895_6_rib_cplx -> 6 EF-G.GDP + 6 EF-Tu.GDP + 6 RF1_mono_inact + 6 RF3_mono.GDP_inact + 6 Rrf_mono_inact + 6 b0895 [aa] + b0895_mRNA_2 + 6 GDP C10H12N5O11P2 + 18 H+ + 18 Phosphate + 6 rib_70 + 6 val1_tRNA. tl_term_b0895_6_rib2, no gene assigned.
- 16 RF1_mono + 16 RF3_mono.GDP + 16 Rrf_mono + rib_70_elo2_b0896_16_cplx <-> tl_term_b0896_16_rib_cplx. tl_term_b0896_16_rib1, no gene assigned.
- 16 GTP C10H12N5O14P3 + 32 H2O + tl_term_b0896_16_rib_cplx -> 16 EF-G.GDP + 16 EF-Tu.GDP + 16 RF1_mono_inact + 16 RF3_mono.GDP_inact + 16 Rrf_mono_inact + 16 b0896 [aa] + b0896_mRNA_2 + 16 GDP C10H12N5O11P2 + 48 H+ + 48 Phosphate + 16 rib_70 + 16 serV_tRNA. tl_term_b0896_16_rib2, no gene assigned.
- b0896_mRNA_2 -> b0896_mRNA_1 + b0896_min_slack + b0896_max_slack. b0896_CONV2, no gene assigned.
- 16 RF2_mono + 16 RF3_mono.GDP + 16 Rrf_mono + rib_70_elo2_b0896_16_cplx <-> tl_term_b0896_16_rib_cplx2. tl_term_b0896_16_rib_RF2_1, no gene assigned.
- 16 GTP C10H12N5O14P3 + 32 H2O + tl_term_b0896_16_rib_cplx2 -> 16 EF-G.GDP + 16 EF-Tu.GDP + 16 RF2_mono_inact + 16 RF3_mono.GDP_inact + 16 Rrf_mono_inact + 16 b0896 [aa] + b0896_mRNA_2 + 16 GDP C10H12N5O11P2 + 48 H+ + 48 Phosphate + 16 rib_70 + 16 serV_tRNA. tl_term_b0896_16_rib_RF2_2, no gene assigned.
- RF1_mono + RF3_mono.GDP + Rrf_mono + rib_70_elo2_b0896_1_cplx <-> tl_term_b0896_1_rib_cplx. tl_term_b0896_1_rib1, no gene assigned.
- GTP C10H12N5O14P3 + 2 H2O + tl_term_b0896_1_rib_cplx -> EF-G.GDP + EF-Tu.GDP + RF1_mono_inact + RF3_mono.GDP_inact + Rrf_mono_inact + b0896 [aa] + b0896_mRNA_2 + GDP C10H12N5O11P2 + 3 H+ + 3 Phosphate + rib_70 + serV_tRNA. tl_term_b0896_1_rib2, no gene assigned.
- RF2_mono + RF3_mono.GDP + Rrf_mono + rib_70_elo2_b0896_1_cplx <-> tl_term_b0896_1_rib_cplx2. tl_term_b0896_1_rib_RF2_1, no gene assigned.
- GTP C10H12N5O14P3 + 2 H2O + tl_term_b0896_1_rib_cplx2 -> EF-G.GDP + EF-Tu.GDP + RF2_mono_inact + RF3_mono.GDP_inact + Rrf_mono_inact + b0896 [aa] + b0896_mRNA_2 + GDP C10H12N5O11P2 + 3 H+ + 3 Phosphate + rib_70 + serV_tRNA. tl_term_b0896_1_rib_RF2_2, no gene assigned.
- 8 RF1_mono + 8 RF3_mono.GDP + 8 Rrf_mono + rib_70_elo2_b0896_8_cplx <-> tl_term_b0896_8_rib_cplx. tl_term_b0896_8_rib1, no gene assigned.
- 8 GTP C10H12N5O14P3 + 16 H2O + tl_term_b0896_8_rib_cplx -> 8 EF-G.GDP + 8 EF-Tu.GDP + 8 RF1_mono_inact + 8 RF3_mono.GDP_inact + 8 Rrf_mono_inact + 8 b0896 [aa] + b0896_mRNA_2 + 8 GDP C10H12N5O11P2 + 24 H+ + 24 Phosphate + 8 rib_70 + 8 serV_tRNA. tl_term_b0896_8_rib2, no gene assigned.
- 8 RF2_mono + 8 RF3_mono.GDP + 8 Rrf_mono + rib_70_elo2_b0896_8_cplx <-> tl_term_b0896_8_rib_cplx2. tl_term_b0896_8_rib_RF2_1, no gene assigned.
- 8 GTP C10H12N5O14P3 + 16 H2O + tl_term_b0896_8_rib_cplx2 -> 8 EF-G.GDP + 8 EF-Tu.GDP + 8 RF2_mono_inact + 8 RF3_mono.GDP_inact + 8 Rrf_mono_inact + 8 b0896 [aa] + b0896_mRNA_2 + 8 GDP C10H12N5O11P2 + 24 H+ + 24 Phosphate + 8 rib_70 + 8 serV_tRNA. tl_term_b0896_8_rib_RF2_2, no gene assigned.
- 14 RF1_mono + 14 RF3_mono.GDP + 14 Rrf_mono + rib_70_elo2_b0902_14_cplx <-> tl_term_b0902_14_rib_cplx. tl_term_b0902_14_rib1, no gene assigned.
- 14 GTP C10H12N5O14P3 + 28 H2O + tl_term_b0902_14_rib_cplx -> 14 EF-G.GDP + 14 EF-Tu.GDP + 14 RF1_mono_inact + 14 RF3_mono.GDP_inact + 14 Rrf_mono_inact + 14 b0902 [aa] + b0902_mRNA_2 + 14 GDP C10H12N5O11P2 + 42 H+ + 14 phe1_tRNA + 42 Phosphate + 14 rib_70. tl_term_b0902_14_rib2, no gene assigned.
- b0902_mRNA_2 -> b0902_mRNA_1 + b0902_min_slack + b0902_max_slack. b0902_CONV2, no gene assigned.
- 14 RF2_mono + 14 RF3_mono.GDP + 14 Rrf_mono + rib_70_elo2_b0902_14_cplx <-> tl_term_b0902_14_rib_cplx2. tl_term_b0902_14_rib_RF2_1, no gene assigned.
- 14 GTP C10H12N5O14P3 + 28 H2O + tl_term_b0902_14_rib_cplx2 -> 14 EF-G.GDP + 14 EF-Tu.GDP + 14 RF2_mono_inact + 14 RF3_mono.GDP_inact + 14 Rrf_mono_inact + 14 b0902 [aa] + b0902_mRNA_2 + 14 GDP C10H12N5O11P2 + 42 H+ + 14 phe1_tRNA + 42 Phosphate + 14 rib_70. tl_term_b0902_14_rib_RF2_2, no gene assigned.
- RF1_mono + RF3_mono.GDP + Rrf_mono + rib_70_elo2_b0902_1_cplx <-> tl_term_b0902_1_rib_cplx. tl_term_b0902_1_rib1, no gene assigned.
- GTP C10H12N5O14P3 + 2 H2O + tl_term_b0902_1_rib_cplx -> EF-G.GDP + EF-Tu.GDP + RF1_mono_inact + RF3_mono.GDP_inact + Rrf_mono_inact + b0902 [aa] + b0902_mRNA_2 + GDP C10H12N5O11P2 + 3 H+ + phe1_tRNA + 3 Phosphate + rib_70. tl_term_b0902_1_rib2, no gene assigned.
- RF2_mono + RF3_mono.GDP + Rrf_mono + rib_70_elo2_b0902_1_cplx <-> tl_term_b0902_1_rib_cplx2. tl_term_b0902_1_rib_RF2_1, no gene assigned.
- GTP C10H12N5O14P3 + 2 H2O + tl_term_b0902_1_rib_cplx2 -> EF-G.GDP + EF-Tu.GDP + RF2_mono_inact + RF3_mono.GDP_inact + Rrf_mono_inact + b0902 [aa] + b0902_mRNA_2 + GDP C10H12N5O11P2 + 3 H+ + phe1_tRNA + 3 Phosphate + rib_70. tl_term_b0902_1_rib_RF2_2, no gene assigned.
- 7 RF1_mono + 7 RF3_mono.GDP + 7 Rrf_mono + rib_70_elo2_b0902_7_cplx <-> tl_term_b0902_7_rib_cplx. tl_term_b0902_7_rib1, no gene assigned.
- 7 GTP C10H12N5O14P3 + 14 H2O + tl_term_b0902_7_rib_cplx -> 7 EF-G.GDP + 7 EF-Tu.GDP + 7 RF1_mono_inact + 7 RF3_mono.GDP_inact + 7 Rrf_mono_inact + 7 b0902 [aa] + b0902_mRNA_2 + 7 GDP C10H12N5O11P2 + 21 H+ + 7 phe1_tRNA + 21 Phosphate + 7 rib_70. tl_term_b0902_7_rib2, no gene assigned.
- 7 RF2_mono + 7 RF3_mono.GDP + 7 Rrf_mono + rib_70_elo2_b0902_7_cplx <-> tl_term_b0902_7_rib_cplx2. tl_term_b0902_7_rib_RF2_1, no gene assigned.
- 7 GTP C10H12N5O14P3 + 14 H2O + tl_term_b0902_7_rib_cplx2 -> 7 EF-G.GDP + 7 EF-Tu.GDP + 7 RF2_mono_inact + 7 RF3_mono.GDP_inact + 7 Rrf_mono_inact + 7 b0902 [aa] + b0902_mRNA_2 + 7 GDP C10H12N5O11P2 + 21 H+ + 7 phe1_tRNA + 21 Phosphate + 7 rib_70. tl_term_b0902_7_rib_RF2_2, no gene assigned.
- RF1_mono + RF3_mono.GDP + Rrf_mono + rib_70_elo2_b0903_1_cplx <-> tl_term_b0903_1_rib_cplx. tl_term_b0903_1_rib1, no gene assigned.
- GTP C10H12N5O14P3 + 2 H2O + tl_term_b0903_1_rib_cplx -> EF-G.GDP + EF-Tu.GDP + RF1_mono_inact + RF3_mono.GDP_inact + Rrf_mono_inact + b0903 [aa] + b0903_mRNA_2 + GDP C10H12N5O11P2 + 3 H+ + met1_tRNA + 3 Phosphate + rib_70. tl_term_b0903_1_rib2, no gene assigned.
- b0903_mRNA_2 -> b0903_mRNA_1 + b0903_min_slack + b0903_max_slack. b0903_CONV2, no gene assigned.
- RF2_mono + RF3_mono.GDP + Rrf_mono + rib_70_elo2_b0903_1_cplx <-> tl_term_b0903_1_rib_cplx2. tl_term_b0903_1_rib_RF2_1, no gene assigned.
- GTP C10H12N5O14P3 + 2 H2O + tl_term_b0903_1_rib_cplx2 -> EF-G.GDP + EF-Tu.GDP + RF2_mono_inact + RF3_mono.GDP_inact + Rrf_mono_inact + b0903 [aa] + b0903_mRNA_2 + GDP C10H12N5O11P2 + 3 H+ + met1_tRNA + 3 Phosphate + rib_70. tl_term_b0903_1_rib_RF2_2, no gene assigned.
- 22 RF1_mono + 22 RF3_mono.GDP + 22 Rrf_mono + rib_70_elo2_b0903_22_cplx <-> tl_term_b0903_22_rib_cplx. tl_term_b0903_22_rib1, no gene assigned.
- 22 GTP C10H12N5O14P3 + 44 H2O + tl_term_b0903_22_rib_cplx -> 22 EF-G.GDP + 22 EF-Tu.GDP + 22 RF1_mono_inact + 22 RF3_mono.GDP_inact + 22 Rrf_mono_inact + 22 b0903 [aa] + b0903_mRNA_2 + 22 GDP C10H12N5O11P2 + 66 H+ + 22 met1_tRNA + 66 Phosphate + 22 rib_70. tl_term_b0903_22_rib2, no gene assigned.
- 22 RF2_mono + 22 RF3_mono.GDP + 22 Rrf_mono + rib_70_elo2_b0903_22_cplx <-> tl_term_b0903_22_rib_cplx2. tl_term_b0903_22_rib_RF2_1, no gene assigned.
- 22 GTP C10H12N5O14P3 + 44 H2O + tl_term_b0903_22_rib_cplx2 -> 22 EF-G.GDP + 22 EF-Tu.GDP + 22 RF2_mono_inact + 22 RF3_mono.GDP_inact + 22 Rrf_mono_inact + 22 b0903 [aa] + b0903_mRNA_2 + 22 GDP C10H12N5O11P2 + 66 H+ + 22 met1_tRNA + 66 Phosphate + 22 rib_70. tl_term_b0903_22_rib_RF2_2, no gene assigned.
- 44 RF1_mono + 44 RF3_mono.GDP + 44 Rrf_mono + rib_70_elo2_b0903_44_cplx <-> tl_term_b0903_44_rib_cplx. tl_term_b0903_44_rib1, no gene assigned.
- 44 GTP C10H12N5O14P3 + 88 H2O + tl_term_b0903_44_rib_cplx -> 44 EF-G.GDP + 44 EF-Tu.GDP + 44 RF1_mono_inact + 44 RF3_mono.GDP_inact + 44 Rrf_mono_inact + 44 b0903 [aa] + b0903_mRNA_2 + 44 GDP C10H12N5O11P2 + 132 H+ + 44 met1_tRNA + 132 Phosphate + 44 rib_70. tl_term_b0903_44_rib2, no gene assigned.
- 44 RF2_mono + 44 RF3_mono.GDP + 44 Rrf_mono + rib_70_elo2_b0903_44_cplx <-> tl_term_b0903_44_rib_cplx2. tl_term_b0903_44_rib_RF2_1, no gene assigned.
- 44 GTP C10H12N5O14P3 + 88 H2O + tl_term_b0903_44_rib_cplx2 -> 44 EF-G.GDP + 44 EF-Tu.GDP + 44 RF2_mono_inact + 44 RF3_mono.GDP_inact + 44 Rrf_mono_inact + 44 b0903 [aa] + b0903_mRNA_2 + 44 GDP C10H12N5O11P2 + 132 H+ + 44 met1_tRNA + 132 Phosphate + 44 rib_70. tl_term_b0903_44_rib_RF2_2, no gene assigned.
- 16 RF1_mono + 16 RF3_mono.GDP + 16 Rrf_mono + rib_70_elo2_b0904_16_cplx <-> tl_term_b0904_16_rib_cplx. tl_term_b0904_16_rib1, no gene assigned.
- 16 GTP C10H12N5O14P3 + 32 H2O + tl_term_b0904_16_rib_cplx -> 16 EF-G.GDP + 16 EF-Tu.GDP + 16 RF1_mono_inact + 16 RF3_mono.GDP_inact + 16 Rrf_mono_inact + 16 b0904 [aa] + b0904_mRNA_2 + 16 GDP C10H12N5O11P2 + 48 H+ + 16 hisR_tRNA + 48 Phosphate + 16 rib_70. tl_term_b0904_16_rib2, no gene assigned.
- b0904_mRNA_2 -> b0904_mRNA_1 + b0904_min_slack + b0904_max_slack. b0904_CONV2, no gene assigned.
- 16 RF2_mono + 16 RF3_mono.GDP + 16 Rrf_mono + rib_70_elo2_b0904_16_cplx <-> tl_term_b0904_16_rib_cplx2. tl_term_b0904_16_rib_RF2_1, no gene assigned.
- 16 GTP C10H12N5O14P3 + 32 H2O + tl_term_b0904_16_rib_cplx2 -> 16 EF-G.GDP + 16 EF-Tu.GDP + 16 RF2_mono_inact + 16 RF3_mono.GDP_inact + 16 Rrf_mono_inact + 16 b0904 [aa] + b0904_mRNA_2 + 16 GDP C10H12N5O11P2 + 48 H+ + 16 hisR_tRNA + 48 Phosphate + 16 rib_70. tl_term_b0904_16_rib_RF2_2, no gene assigned.
- RF1_mono + RF3_mono.GDP + Rrf_mono + rib_70_elo2_b0904_1_cplx <-> tl_term_b0904_1_rib_cplx. tl_term_b0904_1_rib1, no gene assigned.
- GTP C10H12N5O14P3 + 2 H2O + tl_term_b0904_1_rib_cplx -> EF-G.GDP + EF-Tu.GDP + RF1_mono_inact + RF3_mono.GDP_inact + Rrf_mono_inact + b0904 [aa] + b0904_mRNA_2 + GDP C10H12N5O11P2 + 3 H+ + hisR_tRNA + 3 Phosphate + rib_70. tl_term_b0904_1_rib2, no gene assigned.
- RF2_mono + RF3_mono.GDP + Rrf_mono + rib_70_elo2_b0904_1_cplx <-> tl_term_b0904_1_rib_cplx2. tl_term_b0904_1_rib_RF2_1, no gene assigned.
- GTP C10H12N5O14P3 + 2 H2O + tl_term_b0904_1_rib_cplx2 -> EF-G.GDP + EF-Tu.GDP + RF2_mono_inact + RF3_mono.GDP_inact + Rrf_mono_inact + b0904 [aa] + b0904_mRNA_2 + GDP C10H12N5O11P2 + 3 H+ + hisR_tRNA + 3 Phosphate + rib_70. tl_term_b0904_1_rib_RF2_2, no gene assigned.
- 8 RF1_mono + 8 RF3_mono.GDP + 8 Rrf_mono + rib_70_elo2_b0904_8_cplx <-> tl_term_b0904_8_rib_cplx. tl_term_b0904_8_rib1, no gene assigned.
- 8 GTP C10H12N5O14P3 + 16 H2O + tl_term_b0904_8_rib_cplx -> 8 EF-G.GDP + 8 EF-Tu.GDP + 8 RF1_mono_inact + 8 RF3_mono.GDP_inact + 8 Rrf_mono_inact + 8 b0904 [aa] + b0904_mRNA_2 + 8 GDP C10H12N5O11P2 + 24 H+ + 8 hisR_tRNA + 24 Phosphate + 8 rib_70. tl_term_b0904_8_rib2, no gene assigned.
- 8 RF2_mono + 8 RF3_mono.GDP + 8 Rrf_mono + rib_70_elo2_b0904_8_cplx <-> tl_term_b0904_8_rib_cplx2. tl_term_b0904_8_rib_RF2_1, no gene assigned.
- 8 GTP C10H12N5O14P3 + 16 H2O + tl_term_b0904_8_rib_cplx2 -> 8 EF-G.GDP + 8 EF-Tu.GDP + 8 RF2_mono_inact + 8 RF3_mono.GDP_inact + 8 Rrf_mono_inact + 8 b0904 [aa] + b0904_mRNA_2 + 8 GDP C10H12N5O11P2 + 24 H+ + 8 hisR_tRNA + 24 Phosphate + 8 rib_70. tl_term_b0904_8_rib_RF2_2, no gene assigned.
- 10 RF1_mono + 10 RF3_mono.GDP + 10 Rrf_mono + rib_70_elo2_b0907_10_cplx <-> tl_term_b0907_10_rib_cplx. tl_term_b0907_10_rib1, no gene assigned.
- 10 GTP C10H12N5O14P3 + 20 H2O + tl_term_b0907_10_rib_cplx -> 10 EF-G.GDP + 10 EF-Tu.GDP + 10 RF1_mono_inact + 10 RF3_mono.GDP_inact + 10 Rrf_mono_inact + 10 b0907 [aa] + b0907_mRNA_2 + 10 GDP C10H12N5O11P2 + 10 gly1_tRNA + 30 H+ + 30 Phosphate + 10 rib_70. tl_term_b0907_10_rib2, no gene assigned.
- b0907_mRNA_2 -> b0907_mRNA_1 + b0907_min_slack + b0907_max_slack. b0907_CONV2, no gene assigned.
- 10 RF2_mono + 10 RF3_mono.GDP + 10 Rrf_mono + rib_70_elo2_b0907_10_cplx <-> tl_term_b0907_10_rib_cplx2. tl_term_b0907_10_rib_RF2_1, no gene assigned.
- 10 GTP C10H12N5O14P3 + 20 H2O + tl_term_b0907_10_rib_cplx2 -> 10 EF-G.GDP + 10 EF-Tu.GDP + 10 RF2_mono_inact + 10 RF3_mono.GDP_inact + 10 Rrf_mono_inact + 10 b0907 [aa] + b0907_mRNA_2 + 10 GDP C10H12N5O11P2 + 10 gly1_tRNA + 30 H+ + 30 Phosphate + 10 rib_70. tl_term_b0907_10_rib_RF2_2, no gene assigned.
- RF1_mono + RF3_mono.GDP + Rrf_mono + rib_70_elo2_b0907_1_cplx <-> tl_term_b0907_1_rib_cplx. tl_term_b0907_1_rib1, no gene assigned.
- GTP C10H12N5O14P3 + 2 H2O + tl_term_b0907_1_rib_cplx -> EF-G.GDP + EF-Tu.GDP + RF1_mono_inact + RF3_mono.GDP_inact + Rrf_mono_inact + b0907 [aa] + b0907_mRNA_2 + GDP C10H12N5O11P2 + gly1_tRNA + 3 H+ + 3 Phosphate + rib_70. tl_term_b0907_1_rib2, no gene assigned.
- RF2_mono + RF3_mono.GDP + Rrf_mono + rib_70_elo2_b0907_1_cplx <-> tl_term_b0907_1_rib_cplx2. tl_term_b0907_1_rib_RF2_1, no gene assigned.
- GTP C10H12N5O14P3 + 2 H2O + tl_term_b0907_1_rib_cplx2 -> EF-G.GDP + EF-Tu.GDP + RF2_mono_inact + RF3_mono.GDP_inact + Rrf_mono_inact + b0907 [aa] + b0907_mRNA_2 + GDP C10H12N5O11P2 + gly1_tRNA + 3 H+ + 3 Phosphate + rib_70. tl_term_b0907_1_rib_RF2_2, no gene assigned.
- 21 RF1_mono + 21 RF3_mono.GDP + 21 Rrf_mono + rib_70_elo2_b0907_21_cplx <-> tl_term_b0907_21_rib_cplx. tl_term_b0907_21_rib1, no gene assigned.
- 21 GTP C10H12N5O14P3 + 42 H2O + tl_term_b0907_21_rib_cplx -> 21 EF-G.GDP + 21 EF-Tu.GDP + 21 RF1_mono_inact + 21 RF3_mono.GDP_inact + 21 Rrf_mono_inact + 21 b0907 [aa] + b0907_mRNA_2 + 21 GDP C10H12N5O11P2 + 21 gly1_tRNA + 63 H+ + 63 Phosphate + 21 rib_70. tl_term_b0907_21_rib2, no gene assigned.
- 21 RF2_mono + 21 RF3_mono.GDP + 21 Rrf_mono + rib_70_elo2_b0907_21_cplx <-> tl_term_b0907_21_rib_cplx2. tl_term_b0907_21_rib_RF2_1, no gene assigned.
- 21 GTP C10H12N5O14P3 + 42 H2O + tl_term_b0907_21_rib_cplx2 -> 21 EF-G.GDP + 21 EF-Tu.GDP + 21 RF2_mono_inact + 21 RF3_mono.GDP_inact + 21 Rrf_mono_inact + 21 b0907 [aa] + b0907_mRNA_2 + 21 GDP C10H12N5O11P2 + 21 gly1_tRNA + 63 H+ + 63 Phosphate + 21 rib_70. tl_term_b0907_21_rib_RF2_2, no gene assigned.
- 12 RF1_mono + 12 RF3_mono.GDP + 12 Rrf_mono + rib_70_elo2_b0908_12_cplx <-> tl_term_b0908_12_rib_cplx. tl_term_b0908_12_rib1, no gene assigned.
- 12 GTP C10H12N5O14P3 + 24 H2O + tl_term_b0908_12_rib_cplx -> 12 EF-G.GDP + 12 EF-Tu.GDP + 12 RF1_mono_inact + 12 RF3_mono.GDP_inact + 12 Rrf_mono_inact + 12 ala2_tRNA + 12 b0908 [aa] + b0908_mRNA_2 + 12 GDP C10H12N5O11P2 + 36 H+ + 36 Phosphate + 12 rib_70. tl_term_b0908_12_rib2, no gene assigned.
- b0908_mRNA_2 -> b0908_mRNA_1 + b0908_min_slack + b0908_max_slack. b0908_CONV2, no gene assigned.
- RF1_mono + RF3_mono.GDP + Rrf_mono + rib_70_elo2_b0908_1_cplx <-> tl_term_b0908_1_rib_cplx. tl_term_b0908_1_rib1, no gene assigned.
- GTP C10H12N5O14P3 + 2 H2O + tl_term_b0908_1_rib_cplx -> EF-G.GDP + EF-Tu.GDP + RF1_mono_inact + RF3_mono.GDP_inact + Rrf_mono_inact + ala2_tRNA + b0908 [aa] + b0908_mRNA_2 + GDP C10H12N5O11P2 + 3 H+ + 3 Phosphate + rib_70. tl_term_b0908_1_rib2, no gene assigned.
- 25 RF1_mono + 25 RF3_mono.GDP + 25 Rrf_mono + rib_70_elo2_b0908_25_cplx <-> tl_term_b0908_25_rib_cplx. tl_term_b0908_25_rib1, no gene assigned.
- 25 GTP C10H12N5O14P3 + 50 H2O + tl_term_b0908_25_rib_cplx -> 25 EF-G.GDP + 25 EF-Tu.GDP + 25 RF1_mono_inact + 25 RF3_mono.GDP_inact + 25 Rrf_mono_inact + 25 ala2_tRNA + 25 b0908 [aa] + b0908_mRNA_2 + 25 GDP C10H12N5O11P2 + 75 H+ + 75 Phosphate + 25 rib_70. tl_term_b0908_25_rib2, no gene assigned.
- 13 RF1_mono + 13 RF3_mono.GDP + 13 Rrf_mono + rib_70_elo2_b0910_13_cplx <-> tl_term_b0910_13_rib_cplx. tl_term_b0910_13_rib1, no gene assigned.
- 13 GTP C10H12N5O14P3 + 26 H2O + tl_term_b0910_13_rib_cplx -> 13 EF-G.GDP + 13 EF-Tu.GDP + 13 RF1_mono_inact + 13 RF3_mono.GDP_inact + 13 Rrf_mono_inact + 13 ala1_tRNA + 13 b0910 [aa] + b0910_mRNA_2 + 13 GDP C10H12N5O11P2 + 39 H+ + 39 Phosphate + 13 rib_70. tl_term_b0910_13_rib2, no gene assigned.
- b0910_mRNA_2 -> b0910_mRNA_1 + b0910_min_slack + b0910_max_slack. b0910_CONV2, no gene assigned.
- 13 RF2_mono + 13 RF3_mono.GDP + 13 Rrf_mono + rib_70_elo2_b0910_13_cplx <-> tl_term_b0910_13_rib_cplx2. tl_term_b0910_13_rib_RF2_1, no gene assigned.
- 13 GTP C10H12N5O14P3 + 26 H2O + tl_term_b0910_13_rib_cplx2 -> 13 EF-G.GDP + 13 EF-Tu.GDP + 13 RF2_mono_inact + 13 RF3_mono.GDP_inact + 13 Rrf_mono_inact + 13 ala1_tRNA + 13 b0910 [aa] + b0910_mRNA_2 + 13 GDP C10H12N5O11P2 + 39 H+ + 39 Phosphate + 13 rib_70. tl_term_b0910_13_rib_RF2_2, no gene assigned.
- RF1_mono + RF3_mono.GDP + Rrf_mono + rib_70_elo2_b0910_1_cplx <-> tl_term_b0910_1_rib_cplx. tl_term_b0910_1_rib1, no gene assigned.
- GTP C10H12N5O14P3 + 2 H2O + tl_term_b0910_1_rib_cplx -> EF-G.GDP + EF-Tu.GDP + RF1_mono_inact + RF3_mono.GDP_inact + Rrf_mono_inact + ala1_tRNA + b0910 [aa] + b0910_mRNA_2 + GDP C10H12N5O11P2 + 3 H+ + 3 Phosphate + rib_70. tl_term_b0910_1_rib2, no gene assigned.
- RF2_mono + RF3_mono.GDP + Rrf_mono + rib_70_elo2_b0910_1_cplx <-> tl_term_b0910_1_rib_cplx2. tl_term_b0910_1_rib_RF2_1, no gene assigned.
- GTP C10H12N5O14P3 + 2 H2O + tl_term_b0910_1_rib_cplx2 -> EF-G.GDP + EF-Tu.GDP + RF2_mono_inact + RF3_mono.GDP_inact + Rrf_mono_inact + ala1_tRNA + b0910 [aa] + b0910_mRNA_2 + GDP C10H12N5O11P2 + 3 H+ + 3 Phosphate + rib_70. tl_term_b0910_1_rib_RF2_2, no gene assigned.
- 6 RF1_mono + 6 RF3_mono.GDP + 6 Rrf_mono + rib_70_elo2_b0910_6_cplx <-> tl_term_b0910_6_rib_cplx. tl_term_b0910_6_rib1, no gene assigned.
- 6 GTP C10H12N5O14P3 + 12 H2O + tl_term_b0910_6_rib_cplx -> 6 EF-G.GDP + 6 EF-Tu.GDP + 6 RF1_mono_inact + 6 RF3_mono.GDP_inact + 6 Rrf_mono_inact + 6 ala1_tRNA + 6 b0910 [aa] + b0910_mRNA_2 + 6 GDP C10H12N5O11P2 + 18 H+ + 18 Phosphate + 6 rib_70. tl_term_b0910_6_rib2, no gene assigned.
- 6 RF2_mono + 6 RF3_mono.GDP + 6 Rrf_mono + rib_70_elo2_b0910_6_cplx <-> tl_term_b0910_6_rib_cplx2. tl_term_b0910_6_rib_RF2_1, no gene assigned.
- 6 GTP C10H12N5O14P3 + 12 H2O + tl_term_b0910_6_rib_cplx2 -> 6 EF-G.GDP + 6 EF-Tu.GDP + 6 RF2_mono_inact + 6 RF3_mono.GDP_inact + 6 Rrf_mono_inact + 6 ala1_tRNA + 6 b0910 [aa] + b0910_mRNA_2 + 6 GDP C10H12N5O11P2 + 18 H+ + 18 Phosphate + 6 rib_70. tl_term_b0910_6_rib_RF2_2, no gene assigned.
- 16 RF1_mono + 16 RF3_mono.GDP + 16 Rrf_mono + rib_70_elo2_b0911_16_cplx <-> tl_term_b0911_16_rib_cplx. tl_term_b0911_16_rib1, no gene assigned.
- 16 GTP C10H12N5O14P3 + 32 H2O + tl_term_b0911_16_rib_cplx -> 16 EF-G.GDP + 16 EF-Tu.GDP + 16 RF1_mono_inact + 16 RF3_mono.GDP_inact + 16 Rrf_mono_inact + 16 b0911 [aa] + b0911_mRNA_2 + 16 GDP C10H12N5O11P2 + 16 glu1_tRNA + 48 H+ + 48 Phosphate + 16 rib_70. tl_term_b0911_16_rib2, no gene assigned.
- b0911_mRNA_2 -> b0911_mRNA_1 + b0911_min_slack + b0911_max_slack. b0911_CONV2, no gene assigned.
- 16 RF2_mono + 16 RF3_mono.GDP + 16 Rrf_mono + rib_70_elo2_b0911_16_cplx <-> tl_term_b0911_16_rib_cplx2. tl_term_b0911_16_rib_RF2_1, no gene assigned.
- 16 GTP C10H12N5O14P3 + 32 H2O + tl_term_b0911_16_rib_cplx2 -> 16 EF-G.GDP + 16 EF-Tu.GDP + 16 RF2_mono_inact + 16 RF3_mono.GDP_inact + 16 Rrf_mono_inact + 16 b0911 [aa] + b0911_mRNA_2 + 16 GDP C10H12N5O11P2 + 16 glu1_tRNA + 48 H+ + 48 Phosphate + 16 rib_70. tl_term_b0911_16_rib_RF2_2, no gene assigned.
- RF1_mono + RF3_mono.GDP + Rrf_mono + rib_70_elo2_b0911_1_cplx <-> tl_term_b0911_1_rib_cplx. tl_term_b0911_1_rib1, no gene assigned.
- GTP C10H12N5O14P3 + 2 H2O + tl_term_b0911_1_rib_cplx -> EF-G.GDP + EF-Tu.GDP + RF1_mono_inact + RF3_mono.GDP_inact + Rrf_mono_inact + b0911 [aa] + b0911_mRNA_2 + GDP C10H12N5O11P2 + glu1_tRNA + 3 H+ + 3 Phosphate + rib_70. tl_term_b0911_1_rib2, no gene assigned.
- RF2_mono + RF3_mono.GDP + Rrf_mono + rib_70_elo2_b0911_1_cplx <-> tl_term_b0911_1_rib_cplx2. tl_term_b0911_1_rib_RF2_1, no gene assigned.
- GTP C10H12N5O14P3 + 2 H2O + tl_term_b0911_1_rib_cplx2 -> EF-G.GDP + EF-Tu.GDP + RF2_mono_inact + RF3_mono.GDP_inact + Rrf_mono_inact + b0911 [aa] + b0911_mRNA_2 + GDP C10H12N5O11P2 + glu1_tRNA + 3 H+ + 3 Phosphate + rib_70. tl_term_b0911_1_rib_RF2_2, no gene assigned.
- 32 RF1_mono + 32 RF3_mono.GDP + 32 Rrf_mono + rib_70_elo2_b0911_32_cplx <-> tl_term_b0911_32_rib_cplx. tl_term_b0911_32_rib1, no gene assigned.
- 32 GTP C10H12N5O14P3 + 64 H2O + tl_term_b0911_32_rib_cplx -> 32 EF-G.GDP + 32 EF-Tu.GDP + 32 RF1_mono_inact + 32 RF3_mono.GDP_inact + 32 Rrf_mono_inact + 32 b0911 [aa] + b0911_mRNA_2 + 32 GDP C10H12N5O11P2 + 32 glu1_tRNA + 96 H+ + 96 Phosphate + 32 rib_70. tl_term_b0911_32_rib2, no gene assigned.
- 32 RF2_mono + 32 RF3_mono.GDP + 32 Rrf_mono + rib_70_elo2_b0911_32_cplx <-> tl_term_b0911_32_rib_cplx2. tl_term_b0911_32_rib_RF2_1, no gene assigned.
- 32 GTP C10H12N5O14P3 + 64 H2O + tl_term_b0911_32_rib_cplx2 -> 32 EF-G.GDP + 32 EF-Tu.GDP + 32 RF2_mono_inact + 32 RF3_mono.GDP_inact + 32 Rrf_mono_inact + 32 b0911 [aa] + b0911_mRNA_2 + 32 GDP C10H12N5O11P2 + 32 glu1_tRNA + 96 H+ + 96 Phosphate + 32 rib_70. tl_term_b0911_32_rib_RF2_2, no gene assigned.
- RF1_mono + RF3_mono.GDP + Rrf_mono + rib_70_elo2_b0912_1_cplx <-> tl_term_b0912_1_rib_cplx. tl_term_b0912_1_rib1, no gene assigned.
- GTP C10H12N5O14P3 + 2 H2O + tl_term_b0912_1_rib_cplx -> EF-G.GDP + EF-Tu.GDP + RF1_mono_inact + RF3_mono.GDP_inact + Rrf_mono_inact + b0912 [aa] + b0912_mRNA_2 + GDP C10H12N5O11P2 + gly1_tRNA + 3 H+ + 3 Phosphate + rib_70. tl_term_b0912_1_rib2, no gene assigned.
- b0912_mRNA_2 -> b0912_mRNA_1 + b0912_min_slack + b0912_max_slack. b0912_CONV2, no gene assigned.
- RF2_mono + RF3_mono.GDP + Rrf_mono + rib_70_elo2_b0912_1_cplx <-> tl_term_b0912_1_rib_cplx2. tl_term_b0912_1_rib_RF2_1, no gene assigned.
- GTP C10H12N5O14P3 + 2 H2O + tl_term_b0912_1_rib_cplx2 -> EF-G.GDP + EF-Tu.GDP + RF2_mono_inact + RF3_mono.GDP_inact + Rrf_mono_inact + b0912 [aa] + b0912_mRNA_2 + GDP C10H12N5O11P2 + gly1_tRNA + 3 H+ + 3 Phosphate + rib_70. tl_term_b0912_1_rib_RF2_2, no gene assigned.
- 2 RF1_mono + 2 RF3_mono.GDP + 2 Rrf_mono + rib_70_elo2_b0912_2_cplx <-> tl_term_b0912_2_rib_cplx. tl_term_b0912_2_rib1, no gene assigned.
- 2 GTP C10H12N5O14P3 + 4 H2O + tl_term_b0912_2_rib_cplx -> 2 EF-G.GDP + 2 EF-Tu.GDP + 2 RF1_mono_inact + 2 RF3_mono.GDP_inact + 2 Rrf_mono_inact + 2 b0912 [aa] + b0912_mRNA_2 + 2 GDP C10H12N5O11P2 + 2 gly1_tRNA + 6 H+ + 6 Phosphate + 2 rib_70. tl_term_b0912_2_rib2, no gene assigned.
- 2 RF2_mono + 2 RF3_mono.GDP + 2 Rrf_mono + rib_70_elo2_b0912_2_cplx <-> tl_term_b0912_2_rib_cplx2. tl_term_b0912_2_rib_RF2_1, no gene assigned.
- 2 GTP C10H12N5O14P3 + 4 H2O + tl_term_b0912_2_rib_cplx2 -> 2 EF-G.GDP + 2 EF-Tu.GDP + 2 RF2_mono_inact + 2 RF3_mono.GDP_inact + 2 Rrf_mono_inact + 2 b0912 [aa] + b0912_mRNA_2 + 2 GDP C10H12N5O11P2 + 2 gly1_tRNA + 6 H+ + 6 Phosphate + 2 rib_70. tl_term_b0912_2_rib_RF2_2, no gene assigned.
- 5 RF1_mono + 5 RF3_mono.GDP + 5 Rrf_mono + rib_70_elo2_b0912_5_cplx <-> tl_term_b0912_5_rib_cplx. tl_term_b0912_5_rib1, no gene assigned.
- 5 GTP C10H12N5O14P3 + 10 H2O + tl_term_b0912_5_rib_cplx -> 5 EF-G.GDP + 5 EF-Tu.GDP + 5 RF1_mono_inact + 5 RF3_mono.GDP_inact + 5 Rrf_mono_inact + 5 b0912 [aa] + b0912_mRNA_2 + 5 GDP C10H12N5O11P2 + 5 gly1_tRNA + 15 H+ + 15 Phosphate + 5 rib_70. tl_term_b0912_5_rib2, no gene assigned.
- 5 RF2_mono + 5 RF3_mono.GDP + 5 Rrf_mono + rib_70_elo2_b0912_5_cplx <-> tl_term_b0912_5_rib_cplx2. tl_term_b0912_5_rib_RF2_1, no gene assigned.
- 5 GTP C10H12N5O14P3 + 10 H2O + tl_term_b0912_5_rib_cplx2 -> 5 EF-G.GDP + 5 EF-Tu.GDP + 5 RF2_mono_inact + 5 RF3_mono.GDP_inact + 5 Rrf_mono_inact + 5 b0912 [aa] + b0912_mRNA_2 + 5 GDP C10H12N5O11P2 + 5 gly1_tRNA + 15 H+ + 15 Phosphate + 5 rib_70. tl_term_b0912_5_rib_RF2_2, no gene assigned.
- RF2_mono + RF3_mono.GDP + Rrf_mono + rib_70_elo2_b0913_1_cplx <-> tl_term_b0913_1_rib_cplx. tl_term_b0913_1_rib1, no gene assigned.
- GTP C10H12N5O14P3 + 2 H2O + tl_term_b0913_1_rib_cplx -> EF-G.GDP + EF-Tu.GDP + RF2_mono_inact + RF3_mono.GDP_inact + Rrf_mono_inact + b0913 [aa] + b0913_mRNA_2 + GDP C10H12N5O11P2 + glyU_tRNA + 3 H+ + 3 Phosphate + rib_70. tl_term_b0913_1_rib2, no gene assigned.
- b0913_mRNA_2 -> b0913_mRNA_1 + b0913_min_slack + b0913_max_slack. b0913_CONV2, no gene assigned.
- 22 RF2_mono + 22 RF3_mono.GDP + 22 Rrf_mono + rib_70_elo2_b0913_22_cplx <-> tl_term_b0913_22_rib_cplx. tl_term_b0913_22_rib1, no gene assigned.
- 22 GTP C10H12N5O14P3 + 44 H2O + tl_term_b0913_22_rib_cplx -> 22 EF-G.GDP + 22 EF-Tu.GDP + 22 RF2_mono_inact + 22 RF3_mono.GDP_inact + 22 Rrf_mono_inact + 22 b0913 [aa] + b0913_mRNA_2 + 22 GDP C10H12N5O11P2 + 22 glyU_tRNA + 66 H+ + 66 Phosphate + 22 rib_70. tl_term_b0913_22_rib2, no gene assigned.
- 44 RF2_mono + 44 RF3_mono.GDP + 44 Rrf_mono + rib_70_elo2_b0913_44_cplx <-> tl_term_b0913_44_rib_cplx. tl_term_b0913_44_rib1, no gene assigned.
- 44 GTP C10H12N5O14P3 + 88 H2O + tl_term_b0913_44_rib_cplx -> 44 EF-G.GDP + 44 EF-Tu.GDP + 44 RF2_mono_inact + 44 RF3_mono.GDP_inact + 44 Rrf_mono_inact + 44 b0913 [aa] + b0913_mRNA_2 + 44 GDP C10H12N5O11P2 + 44 glyU_tRNA + 132 H+ + 132 Phosphate + 44 rib_70. tl_term_b0913_44_rib2, no gene assigned.
- 17 RF1_mono + 17 RF3_mono.GDP + 17 Rrf_mono + rib_70_elo2_b0914_17_cplx <-> tl_term_b0914_17_rib_cplx. tl_term_b0914_17_rib1, no gene assigned.
- 17 GTP C10H12N5O14P3 + 34 H2O + tl_term_b0914_17_rib_cplx -> 17 EF-G.GDP + 17 EF-Tu.GDP + 17 RF1_mono_inact + 17 RF3_mono.GDP_inact + 17 Rrf_mono_inact + 17 b0914 [aa] + b0914_mRNA_2 + 17 GDP C10H12N5O11P2 + 17 gln2_tRNA + 51 H+ + 51 Phosphate + 17 rib_70. tl_term_b0914_17_rib2, no gene assigned.
- b0914_mRNA_2 -> b0914_mRNA_1 + b0914_min_slack + b0914_max_slack. b0914_CONV2, no gene assigned.
- RF1_mono + RF3_mono.GDP + Rrf_mono + rib_70_elo2_b0914_1_cplx <-> tl_term_b0914_1_rib_cplx. tl_term_b0914_1_rib1, no gene assigned.
- GTP C10H12N5O14P3 + 2 H2O + tl_term_b0914_1_rib_cplx -> EF-G.GDP + EF-Tu.GDP + RF1_mono_inact + RF3_mono.GDP_inact + Rrf_mono_inact + b0914 [aa] + b0914_mRNA_2 + GDP C10H12N5O11P2 + gln2_tRNA + 3 H+ + 3 Phosphate + rib_70. tl_term_b0914_1_rib2, no gene assigned.
- 34 RF1_mono + 34 RF3_mono.GDP + 34 Rrf_mono + rib_70_elo2_b0914_34_cplx <-> tl_term_b0914_34_rib_cplx. tl_term_b0914_34_rib1, no gene assigned.
- 34 GTP C10H12N5O14P3 + 68 H2O + tl_term_b0914_34_rib_cplx -> 34 EF-G.GDP + 34 EF-Tu.GDP + 34 RF1_mono_inact + 34 RF3_mono.GDP_inact + 34 Rrf_mono_inact + 34 b0914 [aa] + b0914_mRNA_2 + 34 GDP C10H12N5O11P2 + 34 gln2_tRNA + 102 H+ + 102 Phosphate + 34 rib_70. tl_term_b0914_34_rib2, no gene assigned.
- 19 RF2_mono + 19 RF3_mono.GDP + 19 Rrf_mono + rib_70_elo2_b0915_19_cplx <-> tl_term_b0915_19_rib_cplx. tl_term_b0915_19_rib1, no gene assigned.
- 19 GTP C10H12N5O14P3 + 38 H2O + tl_term_b0915_19_rib_cplx -> 19 EF-G.GDP + 19 EF-Tu.GDP + 19 RF2_mono_inact + 19 RF3_mono.GDP_inact + 19 Rrf_mono_inact + 19 asn1_tRNA + 19 b0915 [aa] + b0915_mRNA_2 + 19 GDP C10H12N5O11P2 + 57 H+ + 57 Phosphate + 19 rib_70. tl_term_b0915_19_rib2, no gene assigned.
- b0915_mRNA_2 -> b0915_mRNA_1 + b0915_min_slack + b0915_max_slack. b0915_CONV2, no gene assigned.
- RF2_mono + RF3_mono.GDP + Rrf_mono + rib_70_elo2_b0915_1_cplx <-> tl_term_b0915_1_rib_cplx. tl_term_b0915_1_rib1, no gene assigned.
- GTP C10H12N5O14P3 + 2 H2O + tl_term_b0915_1_rib_cplx -> EF-G.GDP + EF-Tu.GDP + RF2_mono_inact + RF3_mono.GDP_inact + Rrf_mono_inact + asn1_tRNA + b0915 [aa] + b0915_mRNA_2 + GDP C10H12N5O11P2 + 3 H+ + 3 Phosphate + rib_70. tl_term_b0915_1_rib2, no gene assigned.
- 9 RF2_mono + 9 RF3_mono.GDP + 9 Rrf_mono + rib_70_elo2_b0915_9_cplx <-> tl_term_b0915_9_rib_cplx. tl_term_b0915_9_rib1, no gene assigned.
- 9 GTP C10H12N5O14P3 + 18 H2O + tl_term_b0915_9_rib_cplx -> 9 EF-G.GDP + 9 EF-Tu.GDP + 9 RF2_mono_inact + 9 RF3_mono.GDP_inact + 9 Rrf_mono_inact + 9 asn1_tRNA + 9 b0915 [aa] + b0915_mRNA_2 + 9 GDP C10H12N5O11P2 + 27 H+ + 27 Phosphate + 9 rib_70. tl_term_b0915_9_rib2, no gene assigned.
- 12 RF1_mono + 12 RF3_mono.GDP + 12 Rrf_mono + rib_70_elo2_b0916_12_cplx <-> tl_term_b0916_12_rib_cplx. tl_term_b0916_12_rib1, no gene assigned.
- 12 GTP C10H12N5O14P3 + 24 H2O + tl_term_b0916_12_rib_cplx -> 12 EF-G.GDP + 12 EF-Tu.GDP + 12 RF1_mono_inact + 12 RF3_mono.GDP_inact + 12 Rrf_mono_inact + 12 ala1_tRNA + 12 b0916 [aa] + b0916_mRNA_2 + 12 GDP C10H12N5O11P2 + 36 H+ + 36 Phosphate + 12 rib_70. tl_term_b0916_12_rib2, no gene assigned.
- b0916_mRNA_2 -> b0916_mRNA_1 + b0916_min_slack + b0916_max_slack. b0916_CONV2, no gene assigned.
- 12 RF2_mono + 12 RF3_mono.GDP + 12 Rrf_mono + rib_70_elo2_b0916_12_cplx <-> tl_term_b0916_12_rib_cplx2. tl_term_b0916_12_rib_RF2_1, no gene assigned.
- 12 GTP C10H12N5O14P3 + 24 H2O + tl_term_b0916_12_rib_cplx2 -> 12 EF-G.GDP + 12 EF-Tu.GDP + 12 RF2_mono_inact + 12 RF3_mono.GDP_inact + 12 Rrf_mono_inact + 12 ala1_tRNA + 12 b0916 [aa] + b0916_mRNA_2 + 12 GDP C10H12N5O11P2 + 36 H+ + 36 Phosphate + 12 rib_70. tl_term_b0916_12_rib_RF2_2, no gene assigned.
- RF1_mono + RF3_mono.GDP + Rrf_mono + rib_70_elo2_b0916_1_cplx <-> tl_term_b0916_1_rib_cplx. tl_term_b0916_1_rib1, no gene assigned.
- GTP C10H12N5O14P3 + 2 H2O + tl_term_b0916_1_rib_cplx -> EF-G.GDP + EF-Tu.GDP + RF1_mono_inact + RF3_mono.GDP_inact + Rrf_mono_inact + ala1_tRNA + b0916 [aa] + b0916_mRNA_2 + GDP C10H12N5O11P2 + 3 H+ + 3 Phosphate + rib_70. tl_term_b0916_1_rib2, no gene assigned.
- RF2_mono + RF3_mono.GDP + Rrf_mono + rib_70_elo2_b0916_1_cplx <-> tl_term_b0916_1_rib_cplx2. tl_term_b0916_1_rib_RF2_1, no gene assigned.
- GTP C10H12N5O14P3 + 2 H2O + tl_term_b0916_1_rib_cplx2 -> EF-G.GDP + EF-Tu.GDP + RF2_mono_inact + RF3_mono.GDP_inact + Rrf_mono_inact + ala1_tRNA + b0916 [aa] + b0916_mRNA_2 + GDP C10H12N5O11P2 + 3 H+ + 3 Phosphate + rib_70. tl_term_b0916_1_rib_RF2_2, no gene assigned.
- 24 RF1_mono + 24 RF3_mono.GDP + 24 Rrf_mono + rib_70_elo2_b0916_24_cplx <-> tl_term_b0916_24_rib_cplx. tl_term_b0916_24_rib1, no gene assigned.
- 24 GTP C10H12N5O14P3 + 48 H2O + tl_term_b0916_24_rib_cplx -> 24 EF-G.GDP + 24 EF-Tu.GDP + 24 RF1_mono_inact + 24 RF3_mono.GDP_inact + 24 Rrf_mono_inact + 24 ala1_tRNA + 24 b0916 [aa] + b0916_mRNA_2 + 24 GDP C10H12N5O11P2 + 72 H+ + 72 Phosphate + 24 rib_70. tl_term_b0916_24_rib2, no gene assigned.
- 24 RF2_mono + 24 RF3_mono.GDP + 24 Rrf_mono + rib_70_elo2_b0916_24_cplx <-> tl_term_b0916_24_rib_cplx2. tl_term_b0916_24_rib_RF2_1, no gene assigned.
- 24 GTP C10H12N5O14P3 + 48 H2O + tl_term_b0916_24_rib_cplx2 -> 24 EF-G.GDP + 24 EF-Tu.GDP + 24 RF2_mono_inact + 24 RF3_mono.GDP_inact + 24 Rrf_mono_inact + 24 ala1_tRNA + 24 b0916 [aa] + b0916_mRNA_2 + 24 GDP C10H12N5O11P2 + 72 H+ + 72 Phosphate + 24 rib_70. tl_term_b0916_24_rib_RF2_2, no gene assigned.
- RF1_mono + RF3_mono.GDP + Rrf_mono + rib_70_elo2_b0917_1_cplx <-> tl_term_b0917_1_rib_cplx. tl_term_b0917_1_rib1, no gene assigned.
- GTP C10H12N5O14P3 + 2 H2O + tl_term_b0917_1_rib_cplx -> EF-G.GDP + EF-Tu.GDP + RF1_mono_inact + RF3_mono.GDP_inact + Rrf_mono_inact + b0917 [aa] + b0917_mRNA_2 + GDP C10H12N5O11P2 + 3 H+ + 3 Phosphate + rib_70 + serT_tRNA. tl_term_b0917_1_rib2, no gene assigned.
- b0917_mRNA_2 -> b0917_mRNA_1 + b0917_min_slack + b0917_max_slack. b0917_CONV2, no gene assigned.
- 3 RF1_mono + 3 RF3_mono.GDP + 3 Rrf_mono + rib_70_elo2_b0917_3_cplx <-> tl_term_b0917_3_rib_cplx. tl_term_b0917_3_rib1, no gene assigned.
- 3 GTP C10H12N5O14P3 + 6 H2O + tl_term_b0917_3_rib_cplx -> 3 EF-G.GDP + 3 EF-Tu.GDP + 3 RF1_mono_inact + 3 RF3_mono.GDP_inact + 3 Rrf_mono_inact + 3 b0917 [aa] + b0917_mRNA_2 + 3 GDP C10H12N5O11P2 + 9 H+ + 9 Phosphate + 3 rib_70 + 3 serT_tRNA. tl_term_b0917_3_rib2, no gene assigned.
- 14 RF1_mono + 14 RF3_mono.GDP + 14 Rrf_mono + rib_70_elo2_b0918_14_cplx <-> tl_term_b0918_14_rib_cplx. tl_term_b0918_14_rib1, no gene assigned.
- 14 GTP C10H12N5O14P3 + 28 H2O + tl_term_b0918_14_rib_cplx -> 14 EF-G.GDP + 14 EF-Tu.GDP + 14 RF1_mono_inact + 14 RF3_mono.GDP_inact + 14 Rrf_mono_inact + 14 arg1_tRNA + 14 b0918 [aa] + b0918_mRNA_2 + 14 GDP C10H12N5O11P2 + 42 H+ + 42 Phosphate + 14 rib_70. tl_term_b0918_14_rib2, no gene assigned.
- b0918_mRNA_2 -> b0918_mRNA_1 + b0918_min_slack + b0918_max_slack. b0918_CONV2, no gene assigned.
- 14 RF2_mono + 14 RF3_mono.GDP + 14 Rrf_mono + rib_70_elo2_b0918_14_cplx <-> tl_term_b0918_14_rib_cplx2. tl_term_b0918_14_rib_RF2_1, no gene assigned.
- 14 GTP C10H12N5O14P3 + 28 H2O + tl_term_b0918_14_rib_cplx2 -> 14 EF-G.GDP + 14 EF-Tu.GDP + 14 RF2_mono_inact + 14 RF3_mono.GDP_inact + 14 Rrf_mono_inact + 14 arg1_tRNA + 14 b0918 [aa] + b0918_mRNA_2 + 14 GDP C10H12N5O11P2 + 42 H+ + 42 Phosphate + 14 rib_70. tl_term_b0918_14_rib_RF2_2, no gene assigned.
- RF1_mono + RF3_mono.GDP + Rrf_mono + rib_70_elo2_b0918_1_cplx <-> tl_term_b0918_1_rib_cplx. tl_term_b0918_1_rib1, no gene assigned.
- GTP C10H12N5O14P3 + 2 H2O + tl_term_b0918_1_rib_cplx -> EF-G.GDP + EF-Tu.GDP + RF1_mono_inact + RF3_mono.GDP_inact + Rrf_mono_inact + arg1_tRNA + b0918 [aa] + b0918_mRNA_2 + GDP C10H12N5O11P2 + 3 H+ + 3 Phosphate + rib_70. tl_term_b0918_1_rib2, no gene assigned.
- RF2_mono + RF3_mono.GDP + Rrf_mono + rib_70_elo2_b0918_1_cplx <-> tl_term_b0918_1_rib_cplx2. tl_term_b0918_1_rib_RF2_1, no gene assigned.
- GTP C10H12N5O14P3 + 2 H2O + tl_term_b0918_1_rib_cplx2 -> EF-G.GDP + EF-Tu.GDP + RF2_mono_inact + RF3_mono.GDP_inact + Rrf_mono_inact + arg1_tRNA + b0918 [aa] + b0918_mRNA_2 + GDP C10H12N5O11P2 + 3 H+ + 3 Phosphate + rib_70. tl_term_b0918_1_rib_RF2_2, no gene assigned.
- 7 RF1_mono + 7 RF3_mono.GDP + 7 Rrf_mono + rib_70_elo2_b0918_7_cplx <-> tl_term_b0918_7_rib_cplx. tl_term_b0918_7_rib1, no gene assigned.
- 7 GTP C10H12N5O14P3 + 14 H2O + tl_term_b0918_7_rib_cplx -> 7 EF-G.GDP + 7 EF-Tu.GDP + 7 RF1_mono_inact + 7 RF3_mono.GDP_inact + 7 Rrf_mono_inact + 7 arg1_tRNA + 7 b0918 [aa] + b0918_mRNA_2 + 7 GDP C10H12N5O11P2 + 21 H+ + 21 Phosphate + 7 rib_70. tl_term_b0918_7_rib2, no gene assigned.
- 7 RF2_mono + 7 RF3_mono.GDP + 7 Rrf_mono + rib_70_elo2_b0918_7_cplx <-> tl_term_b0918_7_rib_cplx2. tl_term_b0918_7_rib_RF2_1, no gene assigned.
- 7 GTP C10H12N5O14P3 + 14 H2O + tl_term_b0918_7_rib_cplx2 -> 7 EF-G.GDP + 7 EF-Tu.GDP + 7 RF2_mono_inact + 7 RF3_mono.GDP_inact + 7 Rrf_mono_inact + 7 arg1_tRNA + 7 b0918 [aa] + b0918_mRNA_2 + 7 GDP C10H12N5O11P2 + 21 H+ + 21 Phosphate + 7 rib_70. tl_term_b0918_7_rib_RF2_2, no gene assigned.
- 11 RF1_mono + 11 RF3_mono.GDP + 11 Rrf_mono + rib_70_elo2_b0928_11_cplx <-> tl_term_b0928_11_rib_cplx. tl_term_b0928_11_rib1, no gene assigned.
- 11 GTP C10H12N5O14P3 + 22 H2O + tl_term_b0928_11_rib_cplx -> 11 EF-G.GDP + 11 EF-Tu.GDP + 11 RF1_mono_inact + 11 RF3_mono.GDP_inact + 11 Rrf_mono_inact + 11 b0928 [aa] + b0928_mRNA_2 + 11 GDP C10H12N5O11P2 + 33 H+ + 11 leu1_tRNA + 33 Phosphate + 11 rib_70. tl_term_b0928_11_rib2, no gene assigned.
- b0928_mRNA_2 -> b0928_mRNA_1 + b0928_min_slack + b0928_max_slack. b0928_CONV2, no gene assigned.
- 11 RF2_mono + 11 RF3_mono.GDP + 11 Rrf_mono + rib_70_elo2_b0928_11_cplx <-> tl_term_b0928_11_rib_cplx2. tl_term_b0928_11_rib_RF2_1, no gene assigned.
- 11 GTP C10H12N5O14P3 + 22 H2O + tl_term_b0928_11_rib_cplx2 -> 11 EF-G.GDP + 11 EF-Tu.GDP + 11 RF2_mono_inact + 11 RF3_mono.GDP_inact + 11 Rrf_mono_inact + 11 b0928 [aa] + b0928_mRNA_2 + 11 GDP C10H12N5O11P2 + 33 H+ + 11 leu1_tRNA + 33 Phosphate + 11 rib_70. tl_term_b0928_11_rib_RF2_2, no gene assigned.
- RF1_mono + RF3_mono.GDP + Rrf_mono + rib_70_elo2_b0928_1_cplx <-> tl_term_b0928_1_rib_cplx. tl_term_b0928_1_rib1, no gene assigned.
- GTP C10H12N5O14P3 + 2 H2O + tl_term_b0928_1_rib_cplx -> EF-G.GDP + EF-Tu.GDP + RF1_mono_inact + RF3_mono.GDP_inact + Rrf_mono_inact + b0928 [aa] + b0928_mRNA_2 + GDP C10H12N5O11P2 + 3 H+ + leu1_tRNA + 3 Phosphate + rib_70. tl_term_b0928_1_rib2, no gene assigned.
- RF2_mono + RF3_mono.GDP + Rrf_mono + rib_70_elo2_b0928_1_cplx <-> tl_term_b0928_1_rib_cplx2. tl_term_b0928_1_rib_RF2_1, no gene assigned.
- GTP C10H12N5O14P3 + 2 H2O + tl_term_b0928_1_rib_cplx2 -> EF-G.GDP + EF-Tu.GDP + RF2_mono_inact + RF3_mono.GDP_inact + Rrf_mono_inact + b0928 [aa] + b0928_mRNA_2 + GDP C10H12N5O11P2 + 3 H+ + leu1_tRNA + 3 Phosphate + rib_70. tl_term_b0928_1_rib_RF2_2, no gene assigned.
- 23 RF1_mono + 23 RF3_mono.GDP + 23 Rrf_mono + rib_70_elo2_b0928_23_cplx <-> tl_term_b0928_23_rib_cplx. tl_term_b0928_23_rib1, no gene assigned.
- 23 GTP C10H12N5O14P3 + 46 H2O + tl_term_b0928_23_rib_cplx -> 23 EF-G.GDP + 23 EF-Tu.GDP + 23 RF1_mono_inact + 23 RF3_mono.GDP_inact + 23 Rrf_mono_inact + 23 b0928 [aa] + b0928_mRNA_2 + 23 GDP C10H12N5O11P2 + 69 H+ + 23 leu1_tRNA + 69 Phosphate + 23 rib_70. tl_term_b0928_23_rib2, no gene assigned.
- 23 RF2_mono + 23 RF3_mono.GDP + 23 Rrf_mono + rib_70_elo2_b0928_23_cplx <-> tl_term_b0928_23_rib_cplx2. tl_term_b0928_23_rib_RF2_1, no gene assigned.
- 23 GTP C10H12N5O14P3 + 46 H2O + tl_term_b0928_23_rib_cplx2 -> 23 EF-G.GDP + 23 EF-Tu.GDP + 23 RF2_mono_inact + 23 RF3_mono.GDP_inact + 23 Rrf_mono_inact + 23 b0928 [aa] + b0928_mRNA_2 + 23 GDP C10H12N5O11P2 + 69 H+ + 23 leu1_tRNA + 69 Phosphate + 23 rib_70. tl_term_b0928_23_rib_RF2_2, no gene assigned.
- 10 RF1_mono + 10 RF3_mono.GDP + 10 Rrf_mono + rib_70_elo2_b0929_10_cplx <-> tl_term_b0929_10_rib_cplx. tl_term_b0929_10_rib1, no gene assigned.
- 10 GTP C10H12N5O14P3 + 20 H2O + tl_term_b0929_10_rib_cplx -> 10 EF-G.GDP + 10 EF-Tu.GDP + 10 RF1_mono_inact + 10 RF3_mono.GDP_inact + 10 Rrf_mono_inact + 10 b0929 [aa] + b0929_mRNA_2 + 10 GDP C10H12N5O11P2 + 30 H+ + 10 phe1_tRNA + 30 Phosphate + 10 rib_70. tl_term_b0929_10_rib2, no gene assigned.
- b0929_mRNA_2 -> b0929_mRNA_1 + b0929_min_slack + b0929_max_slack. b0929_CONV2, no gene assigned.
- 10 RF2_mono + 10 RF3_mono.GDP + 10 Rrf_mono + rib_70_elo2_b0929_10_cplx <-> tl_term_b0929_10_rib_cplx2. tl_term_b0929_10_rib_RF2_1, no gene assigned.
- 10 GTP C10H12N5O14P3 + 20 H2O + tl_term_b0929_10_rib_cplx2 -> 10 EF-G.GDP + 10 EF-Tu.GDP + 10 RF2_mono_inact + 10 RF3_mono.GDP_inact + 10 Rrf_mono_inact + 10 b0929 [aa] + b0929_mRNA_2 + 10 GDP C10H12N5O11P2 + 30 H+ + 10 phe1_tRNA + 30 Phosphate + 10 rib_70. tl_term_b0929_10_rib_RF2_2, no gene assigned.
- RF1_mono + RF3_mono.GDP + Rrf_mono + rib_70_elo2_b0929_1_cplx <-> tl_term_b0929_1_rib_cplx. tl_term_b0929_1_rib1, no gene assigned.